One subsystem of Path2Models BMID000000140216, a genome-scale metabolic model of Staphylococcus aureus (strain bovine RF122 / ET3-1): 1 reaction and 3 genes.
The model assigns no subsystems; reactions are grouped by the KEGG pathway of their KEGG reaction, so a group may be only a fragment of its pathway. Arrows are two-way because the pipeline did not curate directions.

reaction | equation | compartment | EC | gene rule | PMID
(1S,2R)-1-C-(indol-3-yl)glycerol 3-phosphate D-glyceraldehyde-3-phosphate-lyase | indole + D-glyceraldehyde 3-phosphate <=> (1S,2R)-1-C-(indol-3-yl)glycerol 3-phosphate(2-) | intracellular | 4.1.2.8, 4.2.1.20 | SAB1228 or MetaCyc_GJVS_1249_MONOMER or MetaCyc_GJVS_1250_MONOMER | -

Genes: SAB1228, MetaCyc_GJVS_1249_MONOMER, MetaCyc_GJVS_1250_MONOMER

Subsystem: Benzoxazinoid biosynthesis